One subsystem of AGORA2 Escherichia coli KTE174, a genome-scale metabolic model of Escherichia coli KTE174, version 2.01: 31 reactions and 34 genes.

- phosphate + Sucrose <-> D-Fructose + D-Glucose 1-phosphate in the cytosol. Glucosyltransferase IV, reversible (EC 2.4.1.-), encoded by WP_001441953.1.
- D-Arabinose 5-phosphate + H2O + Phosphoenolpyruvate <-> 3-Deoxy-D-manno-octulosonate 8-phosphate + phosphate in the cytosol. 3-deoxy-D-manno-octulosonic-acid 8-phosphate synthease, reversible (EC 2.5.1.55), encoded by WKQ_RS16105.
- H2O + 3-Deoxy-D-manno-octulosonate 8-phosphate -> 3-Deoxy-D-manno-2-octulosonate + phosphate in the cytosol. 3-deoxy-manno-octulosonate-8-phosphatase (EC 3.1.3.45), encoded by WKQ_RS06000.
- CTP + 3-Deoxy-D-manno-2-octulosonate -> CMP-3-deoxy-D-manno-octulosonate + Diphosphate in the cytosol. 3-deoxy-manno-octulosonate cytidylyltransferase (EC 2.7.7.38), encoded by (WKQ_RS18165 or WKQ_RS07215 or WP_001327873.1 or WP_000011621.1) or (WKQ_RS15380 or WKQ_RS21545 or WP_000922440.1).
- CMP-3-deoxy-D-manno-octulosonate + KDO-lipid IV(A) <-> CMP + H+ + KDO(2)-lipid IV(A) in the cytosol. 3-deoxy-D-manno-octulosonic acid transferase (EC 2.4.99.13), no gene assigned.
- Dodecanoyl-ACP (n-C12:0ACP) + KDO(2)-lipid IV(A) -> acyl carrier protein + KDO(2)-lipid IV(A) with laurate in the cytosol. Endotoxin Synthesis (lauroyl transferase) (EC 2.3.1.-), encoded by WP_001295958.1 or WKQ_RS13210 or WKQ_RS17115 or WKQ_RS10350.
- KDO(2)-lipid IV(A) with laurate + Myristoyl-ACP (n-C14:0ACP) -> acyl carrier protein + KDO(2)-lipid (A) in the cytosol. Endotoxin Synthesis (myristoyl transferase) (EC 2.3.1.-), encoded by WP_001443144.1.
- ADP-L-glycero-D-manno-heptose + KDO(2)-lipid (A) -> ADP + H+ + heptosyl-kdo2-lipidA in the cytosol. heptosyltransferase I (LPS core synthesis) (EC 2.4.1.-), encoded by WKQ_RS03885.
- ADP-L-glycero-D-manno-heptose + heptosyl-kdo2-lipidA -> ADP + H+ + heptosyl-heptosyl-kdo2-lipidA in the cytosol. heptosyltransferase II (LPS core synthesis) (EC 2.4.1.-), encoded by WKQ_RS03890.
- ATP + heptosyl-heptosyl-kdo2-lipidA -> ADP + H+ + phospho-heptosyl-heptosyl-kdo2-lipidA in the cytosol. LPS heptose kinase I (LPS core synthesis) (EC 2.7.1.166), encoded by WKQ_RS03850.
- ADP-L-glycero-D-manno-heptose + phospho-heptosyl-heptosyl-kdo2-lipidA -> ADP + H+ + heptosyl-phospho-heptosyl-heptosyl-kdo2-lipidA in the cytosol. heptosyltransferase III (LPS core synthesis) (EC 2.4.1.-), encoded by WKQ_RS03840.
- ATP + heptosyl-phospho-heptosyl-heptosyl-kdo2-lipidA -> ADP + H+ + phospho-heptosyl-phospho-heptosyl-heptosyl-kdo2-lipidA in the cytosol. LPS heptose kinase II (LPS core synthesis) (EC 2.7.1.167), encoded by WKQ_RS03865.
- CMP-3-deoxy-D-manno-octulosonate + phospho-heptosyl-phospho-heptosyl-heptosyl-kdo2-lipidA -> CMP + H+ + kdo-phospho-heptosyl-phospho-heptosyl-heptosyl-kdo2-lipidA in the cytosol. 3-deoxy-D-manno-octulosonic acid transferase III (LPS core biosynthesis) (EC 2.4.99.12), no gene assigned.
- dTDP-L-rhamnose + kdo-phospho-heptosyl-phospho-heptosyl-heptosyl-kdo2-lipidA -> dTDP + H+ + inner core oligosaccharide lipid A (E coli) in the cytosol. rhamnosyltransferase I (LPS core biosynthesis) (EC 2.4.1.-), no gene assigned.
- inner core oligosaccharide lipid A (E coli) + UDPglucose -> glucosyl-inner core oligosaccharide lipid A + H+ + UDP in the cytosol. glucosyltransferase I (LPS core synthesis) (EC 2.4.1.-), encoded by WKQ_RS03845.
- glucosyl-inner core oligosaccharide lipid A + UDPglucose -> galactosyl-glucosyl-inner core oligosaccharide lipid A + H+ + UDP in the cytosol. galactosyltransferase I (LPS core synthesis) (EC 2.4.1.-), no gene assigned.
- galactosyl-glucosyl-inner core oligosaccharide lipid A + UDPglucose -> glucosyl-galactosyl-glucosyl-inner core oligosaccharide lipid A + H+ + UDP in the cytosol. glucosyltransferase II (LPS core synthesis) (EC 2.4.1.-), no gene assigned.
- glucosyl-galactosyl-glucosyl-inner core oligosaccharide lipid A + UDPglucose -> glucosyl-glucosyl-galactosyl-glucosyl-inner core oligosaccharide lipid A + H+ + UDP in the cytosol. glucosyltransferase III (LPS core synthesis) (EC 2.4.1.-), encoded by WKQ_RS03870.
- ADP-L-glycero-D-manno-heptose + glucosyl-glucosyl-galactosyl-glucosyl-inner core oligosaccharide lipid A -> ADP + core oligosaccharide lipid A + H+ in the cytosol. heptosyltransferase IV (LPS core synthesis) (EC 2.4.1.56), no gene assigned.
- CMP-3-deoxy-D-manno-octulosonate + 2,3,23-Tetrakis(beta-hydroxymyristoyl)-D-glucosaminyl-1,6-beta-D-glucosamine 1,4-bisphosphate -> CMP + H+ + KDO-lipid IV(A) in the cytosol. 3-deoxy-D-manno-octulosonic acid transferase (EC 2.4.99.12), no gene assigned.
- Sedoheptulose 7-phosphate <-> D-Glycero-D-manno-heptose 7-phosphate in the cytosol. sedoheptulose 7-phosphate isomerase (reversible) (EC 5.3.1.-), no gene assigned.
- ATP + D-Glycero-D-manno-heptose 7-phosphate -> ADP + D-Glycero-D-manno-heptose 1,7-bisphosphate + H+ in the cytosol. D-glycero-D-manno-heptose 7-phosphate kinase (EC 2.7.1.167, 2.7.7.70), no gene assigned.
- D-Glycero-D-manno-heptose 1,7-bisphosphate + H2O -> D-Glycero-D-manno-heptose 1-phosphate + phosphate in the cytosol. D-glycero-D-manno-heptose 1,7-bisphosphate phosphatase (EC 3.1.3.82, 3.1.3.83), encoded by WKQ_RS21415 or WP_001298457.1.
- ATP + D-Glycero-D-manno-heptose 1-phosphate + H+ -> ADP-D-glycero-D-manno-heptose + Diphosphate in the cytosol. D-glycero-D-manno-hepose 1-phosphate adenyltransferase (EC 2.7.1.167, 2.7.7.70), no gene assigned.
- ADP-D-glycero-D-manno-heptose -> ADP-L-glycero-D-manno-heptose in the cytosol. ADP-D-glycero-D-manno-heptose epimerase (EC 5.1.3.20), encoded by WKQ_RS03895 or WP_001295733.1.
- dTDP-4-dehydro-6-deoxy-L-mannose(2-) + H+ + NADPH <-> dTDP-L-rhamnose + NADP+ in the cytosol. dTDP-4-dehydrorhamnose reductase, reversible (EC 1.1.1.133), no gene assigned.
- H2O + UDP-3-O-(3-hydroxytetradecanoyl)-N-acetylglucosamine -> Acetate + UDP-3-O-(3-hydroxytetradecanoyl)-D-glucosamine in the cytosol. UDP-3-O-acetylglucosamine deacetylase (EC 3.5.1.108), encoded by WKQ_RS21955 or WP_000595482.1.
- (R)-3-Hydroxytetradecanoyl-[acyl-carrier protein] + UDP-3-O-(3-hydroxytetradecanoyl)-D-glucosamine -> acyl carrier protein + H+ + UDP-2,3-bis(3-hydroxytetradecanoyl)glucosamine in the cytosol. UDP-3-O-(3-hydroxymyristoyl)glucosamine acyltransferase (EC 2.3.1.191), encoded by WKQ_RS21525.
- 2,3-Bis(3-hydroxytetradecanoyl)-beta-D-glucosaminyl 1-phosphate + UDP-2,3-bis(3-hydroxytetradecanoyl)glucosamine -> H+ + Lipid A Disaccharide + UDP in the cytosol. Lipid A disaccaride synthase (EC 2.4.1.182), encoded by WP_000139678.1 or WKQ_RS21510.
- ATP + Lipid A Disaccharide -> ADP + H+ + 2,3,23-Tetrakis(beta-hydroxymyristoyl)-D-glucosaminyl-1,6-beta-D-glucosamine 1,4-bisphosphate in the cytosol. Tetraacyldisaccharide 4kinase (EC 2.7.1.130), encoded by WP_000570571.1 or WKQ_RS18180.
- H2O + UDP-2,3-bis(3-hydroxytetradecanoyl)glucosamine -> 2 H+ + 2,3-Bis(3-hydroxytetradecanoyl)-beta-D-glucosaminyl 1-phosphate + UMP in the cytosol. UDP-sugar hydrolase (EC 3.6.1.45), encoded by WKQ_RS19850.

Subsystem: Lipopolysaccharide biosynthesis